One subsystem of AGORA2 Escherichia coli C639 08, a genome-scale metabolic model of Escherichia coli C639 08, version 2.01: 86 reactions and 78 genes.

1. 2,3-Cyclic UMP 3-nucleotidohydrolase, EC 3.1.4.16
   2,3-cyclic UMP(1-) + H2O → 3-UMP(2-) + H+  (cytosol)
   Genes: ECC63908_RS14615

2. 2,3-Cyclic CMP 3-nucleotidohydrolase, EC 3.1.4.16
   2,3-Cyclic CMP + H2O → 3-cmp + H+  (cytosol)
   Genes: ECC63908_RS14615

3. 2,3-Cyclic AMP 3-nucleotidohydrolase, EC 3.1.4.16
   2,3-Cyclic AMP + H2O → 3-AMP(2-) + H+  (cytosol)
   Genes: ECC63908_RS14615

4. 2,3-Cyclic GMP 3-nucleotidohydrolase, EC 3.1.4.16
   2,3-Cyclic GMP + H2O → 3-GMP + H+  (cytosol)
   Genes: ECC63908_RS14615

5. Adenylate Kinase, EC 2.7.4.3
   AMP + ATP ⇌ 2 ADP  (cytosol)
   Genes: 1126911.3.446_17.peg

6. adenylate kinase (Inorganic triphosphate), EC 2.7.4.3
   AMP + triphosphate(5-) ⇌ ADP + Diphosphate  (cytosol)
   Genes: ECC63908_RS02235 or WP_001313630.1

7. Adentylate Kinase (GTP), EC 2.7.4.10, 2.7.4.4
   AMP + GTP ⇌ ADP + GDP  (cytosol)
   Genes: 1126911.3.446_17.peg

8. Adenylate Cyclase, EC 4.6.1.1
   ATP → 3,5-cyclic AMP(1-) + Diphosphate  (cytosol)
   Genes: (ECC63908_RS20045 or ECC63908_RS06165 or WP_000281682.1) or (WP_000281682.1 or ECC63908_RS06165 or ECC63908_RS20045)

9. 3, 5-Cyclic-Nucleotide Phosphodiesterase, EC 3.1.4.17, 3.1.4.53
   3,5-cyclic AMP(1-) + H2O → AMP + H+  (cytosol)
   Genes: ECC63908_RS19920

10. ADPribose Diphosphatase, EC 3.6.1.13
   ADPribose + H2O → AMP + 2 H+ + alpha-D-Ribose 5-phosphate  (cytosol)
   Genes: WP_000917117.1 or ECC63908_RS19930

11. AMP nucleosidase, EC 3.2.2.4
   AMP + H2O → Adenine + alpha-D-Ribose 5-phosphate  (cytosol)
   Genes: ECC63908_RS20825 or WP_001060231.1

12. adenine deaminase, EC 3.5.4.2
   Adenine + H2O + H+ → Hypoxanthine + Ammonium  (cytosol)
   Genes: WP_001065665.1 or ECC63908_RS03300

13. hypoxanthine dehydrogenase, EC 1.17.1.4
   H2O + Hypoxanthine + NAD+ → H+ + NADH + Xanthine  (cytosol)
   Genes: ECC63908_RS11355 or ECC63908_RS11350 or ECC63908_RS11345

14. Purine-Nucleoside Phosphorylase (Xanthosine), EC 2.4.2.-, 2.4.2.1
   phosphate + xanthosine ⇌ alpha-D-Ribose 1-phosphate + Xanthine  (cytosol)
   Genes: ECC63908_RS00995 or ECC63908_RS19325 or (WP_000194407.1 or WP_000224879.1)

15. Purine-Nucleoside Phosphorylase (Adenosine), EC 2.4.2.1
   Adenosine + phosphate ⇌ Adenine + alpha-D-Ribose 1-phosphate  (cytosol)
   Genes: ECC63908_RS00995 or ECC63908_RS19325 or (WP_000224879.1 or WP_000194407.1)

16. Ap4A hydrolase, EC 3.6.1.41
   P(1),P(4)-bis(5-adenosyl) tetraphosphate(4-) + H2O → 2 ADP + 2 H+  (cytosol)
   Genes: ECC63908_RS01365

17. 3, 5-Bisphosphate Nucleotidase, EC 3.1.3.7, 3.1.3.97
   H2O + adenosine 3,5-bismonophosphate(4-) → AMP + phosphate  (cytosol)
   Genes: ECC63908_RS14620

18. 3,5-Cyclic-nucleotide 5-nucleotidohydrolase
   3,5-Cyclic nucleotide + H2O ⇌ Nucleoside 5-phosphate  (cytosol)
   Genes: ECC63908_RS19920

19. ATPcytidine 5-Phosphotransferase, EC 2.7.1.213, 2.7.1.48
   ATP + Cytidine → ADP + CMP + H+  (cytosol)
   Genes: ECC63908_RS21295 or WP_001295424.1 or (ECC63908_RS11590 or WP_000808354.1)

20. cytidine kinase (GTP), EC 2.7.1.213, 2.7.1.48
   Cytidine + GTP → CMP + GDP + H+  (cytosol)
   Genes: ECC63908_RS21295 or WP_001295424.1 or (WP_000808354.1 or ECC63908_RS11590)

21. Cytidylate Kinase (CMP), EC 2.7.4.14, 2.7.4.25
   ATP + CMP ⇌ ADP + CDP  (cytosol)
   Genes: WP_000125016.1 or ECC63908_RS02445

22. adenylate kinase (CTP)
   AMP + CTP ⇌ ADP + CDP  (cytosol)
   Genes: 1126911.3.446_17.peg

23. Nucleoside-Diphosphate Kinase (ATP:CDP), EC 2.7.4.6
   ATP + CDP ⇌ ADP + CTP  (cytosol)
   Genes: ECC63908_RS00555 or WP_000963841.1

24. dCTP deaminase, EC 3.5.4.13
   CTP + H2O + H+ → Ammonium + UTP  (cytosol)
   Genes: WP_001234777.1 or ECC63908_RS21290

25. CTP Synthase (NH3), EC 6.3.4.2
   ATP + Ammonium + UTP → ADP + CTP + 2 H+ + phosphate  (cytosol)
   Genes: ECC63908_RS11710 or (ECC63908_RS23485 or WP_000207680.1)

26. ribonucleoside-triphosphate reductase (CTP), EC 1.17.4.2
   CTP + Reduced thioredoxin → dCTP + H2O + Oxidized thioredoxin  (cytosol)
   Genes: ECC63908_RS14720

27. adenylate kinase (dCTP)
   AMP + dCTP ⇌ ADP + dCDP  (cytosol)
   Genes: 1126911.3.446_17.peg

28. Cytidylate Kinase (dCMP), EC 2.7.4.13, 2.7.4.14, 2.7.4.25
   ATP + dCMP ⇌ ADP + dCDP  (cytosol)
   Genes: WP_000125016.1 or ECC63908_RS02445

29. Nucleoside-Diphosphate Kinase (ATP:dCDP), EC 2.7.4.6
   ATP + dCDP ⇌ ADP + dCTP  (cytosol)
   Genes: ECC63908_RS00555 or WP_000963841.1

30. dCTP deaminase, EC 3.5.4.13
   dCTP + H2O + H+ → dUTP + Ammonium  (cytosol)
   Genes: WP_001234777.1 or ECC63908_RS21290

31. adenylate kinase (dUTP)
   AMP + dUTP ⇌ ADP + dUDP  (cytosol)
   Genes: 1126911.3.446_17.peg

32. Nucleoside-Diphosphate Kinase (ATP:dUDP), EC 2.7.4.6
   ATP + dUDP ⇌ ADP + dUTP  (cytosol)
   Genes: ECC63908_RS00555 or WP_000963841.1

33. ATP:dUMP Phosphotransferase, EC 3.2.1.18
   ATP + dUMP ⇌ ADP + dUDP  (cytosol)
   Genes: ECC63908_RS04960 or ECC63908_RS03655 or WP_001295237.1

34. UTPcytidine 5-phosphotransferase, EC 2.7.1.48
   Cytidine + UTP → CMP + H+ + UDP  (cytosol)
   Genes: ECC63908_RS21295 or WP_001295424.1 or (WP_000808354.1 or ECC63908_RS11590)

35. Nucleoside-Diphosphate Kinase (ATP:UDP), EC 2.7.4.6
   ATP + UDP ⇌ ADP + UTP  (cytosol)
   Genes: 1126911.3.113_16.peg

36. ribonucleoside-triphosphate reductase (UTP), EC 1.17.4.2
   Reduced thioredoxin + UTP → dUTP + H2O + Oxidized thioredoxin  (cytosol)
   Genes: ECC63908_RS14720

37. Uridine triphosphate:AMP phosphotransferase, EC 2.7.4.10
   AMP + UTP ⇌ ADP + UDP  (cytosol)
   Genes: 1126911.3.446_17.peg

38. Ribonucleoside-Diphosphate Reductase (CDP), EC 1.17.4.1
   CDP + Reduced thioredoxin → dCDP + H2O + Oxidized thioredoxin  (cytosol)
   Genes: (ECC63908_RS26720 or ECC63908_RS07515) or (ECC63908_RS15135 and ECC63908_RS15145 and ECC63908_RS15140) or ECC63908_RS07520

39. Deoxyguanylate Kinase (dGMP:ATP), EC 2.7.4.12, 2.7.4.13, 2.7.4.8
   ATP + dGMP ⇌ ADP + dGDP  (cytosol)
   Genes: (ECC63908_RS03655 or WP_001295237.1 or ECC63908_RS04960) or (ECC63908_RS04960 or WP_001295237.1 or ECC63908_RS03655)

40. adenylate kinase (dGTP)
   AMP + dGTP ⇌ ADP + dGDP  (cytosol)
   Genes: 1126911.3.446_17.peg

41. Nucleoside-Diphosphate Kinase (ATP:dGDP), EC 2.7.4.6
   ATP + dGDP ⇌ ADP + dGTP  (cytosol)
   Genes: ECC63908_RS00555 or WP_000963841.1

42. Deoxyuridine Kinase (ATP:Deoxyuridine), EC 2.7.1.145, 2.7.1.21
   ATP + Deoxyuridine → ADP + dUMP + H+  (cytosol)
   Genes: (ECC63908_RS08875 or WP_000068076.1) or WP_001173653.1

43. Thymidylate Synthase, EC 2.1.1.45
   dUMP + 5,10-Methylenetetrahydrofolate → 7,8-Dihydrofolate + dTMP  (cytosol)
   Genes: 1126911.3.2280_20.peg

44. DTMP Kinase, EC 2.7.4.12, 2.7.4.13, 2.7.4.9
   ATP + dTMP → ADP + dTDP  (cytosol)
   Genes: ECC63908_RS09560 or WP_001257002.1

45. adenylate kinase (dTTP)
   AMP + dTTP ⇌ ADP + dTDP  (cytosol)
   Genes: 1126911.3.446_17.peg

46. Nucleoside-Diphosphate Kinase (ATP:dTDP), EC 2.7.4.6
   ATP + dTDP ⇌ ADP + dTTP  (cytosol)
   Genes: ECC63908_RS00555 or WP_000963841.1

47. Deoxyuridine Phosphorylase, EC 2.4.2.1, 2.4.2.2, 2.4.2.3, 2.4.2.4
   Deoxyuridine + phosphate ⇌ 2-Deoxy-D-ribose 1-phosphate + uracil  (cytosol)
   Genes: ECC63908_RS00995 or (WP_000224879.1 or WP_000194407.1)

48. guanosine-5-triphosphate,3-diphosphate diphosphatase, EC 3.6.1.40
   Guanosine 3-diphosphate 5-triphosphate + H2O → H+ + phosphate + Guanosine 3,5-bis(diphosphate)  (cytosol)
   Genes: WP_000535980.1 or ECC63908_RS06020

49. guanosine-3,5-bis(diphosphate) 3-diphosphatase, EC 3.1.7.2
   H2O + Guanosine 3,5-bis(diphosphate) → GDP + Diphosphate  (cytosol)
   Genes: ECC63908_RS11690 or ECC63908_RS03645

50. GTP:GTP guanylyltransferase
   2 GTP + H+ ⇌ Bis(5-guanosyl) tetraphosphate/GppppG + Diphosphate  (cytosol)
   Genes: WP_000111473.1

51. Inosine hydrolase, EC 3.2.2.8
   H2O + Inosine → Hypoxanthine + D-ribose  (cytosol)
   Genes: (ECC63908_RS01245 or ECC63908_RS07910) or WP_001114536.1

52. Nucleoside-Diphosphate Kinase (ATP:GDP), EC 2.7.4.6
   ATP + GDP ⇌ ADP + GTP  (cytosol)
   Genes: ECC63908_RS00555 or WP_000963841.1

53. Nucleoside-Diphosphate Kinase (ATP:DIDP), EC 2.7.4.6
   ATP + dIDP ⇌ ADP + dITP(4-)  (cytosol)
   Genes: WP_000963841.1

54. ATP:nucleoside-phosphate phosphotransferase
   ATP + Nucleoside phosphate ⇌ ADP + Nucleoside diphosphate  (cytosol)
   Genes: ECC63908_RS03655 or WP_001295237.1 or ECC63908_RS04960

55. 5-Nucleotidase (dAMP), EC 3.1.3.5, 3.1.3.89
   dAMP(2-) + H2O → 2-deoxyadenosine + phosphate  (cytosol)
   Genes: ECC63908_RS14060 or ECC63908_RS14045 or ECC63908_RS14050 or ECC63908_RS02265

56. Deoxyadenosine Deaminase, EC 3.5.4.4
   2-deoxyadenosine + H2O + H+ → Deoxyinosine + Ammonium  (cytosol)
   Genes: WP_000567517.1 or ECC63908_RS05795

57. 5-Nucleotidase (AMP), EC 3.1.3.5
   AMP + H2O → Adenosine + phosphate  (cytosol)
   Genes: ECC63908_RS02265 or ECC63908_RS14050 or ECC63908_RS14060 or ECC63908_RS14045

58. Adenosine Kinase, EC 2.7.1.20, 2.7.1.74
   Adenosine + ATP → ADP + AMP + H+  (cytosol)
   Genes: WP_001269517.1 or ECC63908_RS01625

59. 5-Nucleotidase (dGMP), EC 3.1.3.5, 3.1.3.89
   dGMP + H2O → Deoxyguanosine + phosphate  (cytosol)
   Genes: ECC63908_RS14060 or ECC63908_RS14045 or ECC63908_RS02265 or ECC63908_RS14050

60. 3, 5-Cyclic-Nucleotide Phosphodiesterase, EC 3.1.4.17, 3.1.4.35
   3,5-cyclic GMP(1-) + H2O → GMP + H+  (cytosol)
   Genes: ECC63908_RS19920

61. Guanylate Kinase (GMP:ATP), EC 2.7.4.8
   ATP + GMP ⇌ ADP + GDP  (cytosol)
   Genes: (ECC63908_RS03655 or WP_001295237.1 or ECC63908_RS04960) or (ECC63908_RS04960 or WP_001295237.1 or ECC63908_RS03655)

62. guanylate kinase (GMPdATP), EC 2.7.4.8
   dATP + GMP ⇌ dADP + GDP  (cytosol)
   Genes: ECC63908_RS03655 or WP_001295237.1 or ECC63908_RS04960

63. adenylate kinase (dATP)
   AMP + dATP ⇌ ADP + dADP  (cytosol)
   Genes: 1126911.3.446_17.peg

64. Nucleoside-Diphosphate Kinase (ATP:dADP), EC 2.7.4.6
   ATP + dADP ⇌ ADP + dATP  (cytosol)
   Genes: ECC63908_RS00555 or WP_000963841.1

65. ATP:AMP Phosphotransferase Ec:2.7.4.11
   ATP + dAMP(2-) ⇌ ADP + dADP  (cytosol)
   Genes: ECC63908_RS02235 or WP_001313630.1

66. GMP Reductase, EC 1.7.1.7
   GMP + 2 H+ + NADPH → IMP + NADP+ + Ammonium  (cytosol)
   Genes: 1126911.3.323.peg

67. Adenylosuccinate Synthase, EC 6.3.4.4
   L-aspartate + GTP + IMP → N6-(1,2-Dicarboxyethyl)-AMP + GDP + 2 H+ + phosphate  (cytosol)
   Genes: 1126911.3.2870.peg

68. IMP Dehydrogenase, EC 1.1.1.205
   H2O + IMP + NAD+ → H+ + NADH + Xanthosine 5-phosphate  (cytosol)
   Genes: 1126911.3.98_19.peg

69. GMP Synthase, EC 6.3.5.2
   ATP + L-glutamine + H2O + Xanthosine 5-phosphate → AMP + L-glutamate + GMP + 2 H+ + Diphosphate  (cytosol)
   Genes: 1126911.3.99_17.peg

70. 5-Nucleotidase (GMP), EC 3.1.3.5
   GMP + H2O → Guanosine + phosphate  (cytosol)
   Genes: ECC63908_RS14045 or ECC63908_RS14060 or ECC63908_RS02265 or ECC63908_RS14050

71. Guanosine ribohydrolase, EC 3.2.2.1
   Guanosine + H2O → Guanine + D-ribose  (cytosol)
   Genes: ECC63908_RS07910 or ECC63908_RS01245

72. guanosine kinase, EC 2.7.1.73
   ATP + Guanosine → ADP + GMP + H+  (cytosol)
   Genes: ECC63908_RS02250

73. Guanosine Aminohydrolase, EC 3.5.4.15
   Guanosine + H2O + H+ ⇌ Ammonium + xanthosine  (cytosol)
   Genes: ECC63908_RS21080

74. Xanthosine hydrolase, EC 3.2.2.8
   H2O + xanthosine → D-ribose + Xanthine  (cytosol)
   Genes: ECC63908_RS01245 or ECC63908_RS07910

75. 5-Nucleotidase (XMP), EC 3.1.3.5
   H2O + Xanthosine 5-phosphate → phosphate + xanthosine  (cytosol)
   Genes: ECC63908_RS14060 or ECC63908_RS14045 or ECC63908_RS14050 or ECC63908_RS02265

76. Ribonucleoside-Diphosphate Reductase (ADP), EC 1.17.4.1
   ADP + Reduced thioredoxin → dADP + H2O + Oxidized thioredoxin  (cytosol)
   Genes: (ECC63908_RS07515 or ECC63908_RS26720) or (ECC63908_RS15145 and ECC63908_RS15135 and ECC63908_RS15140) or ECC63908_RS07520

77. Ribonucleoside-Diphosphate Reductase (GDP), EC 1.17.4.1
   GDP + Reduced thioredoxin → dGDP + H2O + Oxidized thioredoxin  (cytosol)
   Genes: (ECC63908_RS26720 or ECC63908_RS07515) or (ECC63908_RS15140 and ECC63908_RS15145 and ECC63908_RS15135) or ECC63908_RS07520

78. Ribonucleoside-Diphosphate Reductase (UDP), EC 1.17.4.1
   Reduced thioredoxin + UDP → dUDP + H2O + Oxidized thioredoxin  (cytosol)
   Genes: (ECC63908_RS26720 or ECC63908_RS07515) or (ECC63908_RS15140 and ECC63908_RS15135 and ECC63908_RS15145) or ECC63908_RS07520

79. ribonucleoside-triphosphate reductase (ATP), EC 1.17.4.2
   ATP + Reduced thioredoxin → dATP + H2O + Oxidized thioredoxin  (cytosol)
   Genes: ECC63908_RS14720

80. ribonucleoside-triphosphate reductase (GTP), EC 1.17.4.2
   GTP + Reduced thioredoxin → dGTP + H2O + Oxidized thioredoxin  (cytosol)
   Genes: ECC63908_RS14720

81. Sulfate Adenylyltransferase, EC 2.7.7.4
   ATP + H+ + sulfate → 5-adenylyl sulfate(2-) + Diphosphate  (cytosol)
   Genes: 1126911.3.1654_10.peg or 1126911.3.1655_9.peg

82. Adenylyl-Sulfate Kinase, EC 2.7.1.25
   5-adenylyl sulfate(2-) + ATP → ADP + H+ + Phosphoadenosine phosphosulfate  (cytosol)
   Genes: 1126911.3.1656.peg

83. Thymidine Kinase (ATP:Thymidine), EC 2.7.1.145, 2.7.1.21
   ATP + Thymidine → ADP + dTMP + H+  (cytosol)
   Genes: (WP_000068076.1 or ECC63908_RS08875) or WP_001173653.1

84. UMP Kinase, EC 2.7.4.14, 2.7.4.22, 2.7.4.4
   ATP + UMP ⇌ ADP + UDP  (cytosol)
   Genes: (WP_001313630.1 or ECC63908_RS02235) or (ECC63908_RS04960 or WP_001295237.1 or ECC63908_RS03655)

85. ITPcytidine 5-phosphotransferase, EC 2.7.4.14
   Cytidine + ITP(3-) → CMP + H+ + IDP(3-)  (cytosol)
   Genes: (WP_000125016.1 or ECC63908_RS02445) or (WP_000808354.1 or ECC63908_RS11590)

86. Nucleoside-Diphosphate Kinase (ATP:IDP), EC 2.7.4.6
   ATP + IDP(3-) ⇌ ADP + ITP(3-)  (cytosol)
   Genes: ECC63908_RS00555 or WP_000963841.1

Genes: ECC63908_RS14615, WP_001065665.1, ECC63908_RS03300, 1126911.3.446_17.peg, ECC63908_RS02235, WP_001313630.1, ECC63908_RS20045, ECC63908_RS06165, WP_000281682.1, WP_001269517.1, ECC63908_RS01625, WP_000917117.1, ECC63908_RS19930, 1126911.3.1656.peg, 1126911.3.2870.peg, ECC63908_RS20825, WP_001060231.1, ECC63908_RS01365, ECC63908_RS14620, ECC63908_RS19920, ECC63908_RS11710, ECC63908_RS23485, WP_000207680.1, ECC63908_RS21295, WP_001295424.1, ECC63908_RS11590, WP_000808354.1, WP_000125016.1, ECC63908_RS02445, WP_000567517.1, ECC63908_RS05795, WP_001234777.1, ECC63908_RS21290, ECC63908_RS03655, WP_001295237.1, ECC63908_RS04960, ECC63908_RS09560, WP_001257002.1, ECC63908_RS08875, WP_000068076.1, WP_001173653.1, ECC63908_RS00995, WP_000224879.1, WP_000194407.1, 1126911.3.323.peg, 1126911.3.99_17.peg, ECC63908_RS07910, ECC63908_RS01245, ECC63908_RS02250, WP_000535980.1, ECC63908_RS06020, WP_000111473.1, ECC63908_RS11355, ECC63908_RS11350, ECC63908_RS11345, 1126911.3.98_19.peg, WP_001114536.1, ECC63908_RS00555, WP_000963841.1, 1126911.3.113_16.peg, ECC63908_RS14060, ECC63908_RS14045, ECC63908_RS14050, ECC63908_RS02265, ECC63908_RS11690, ECC63908_RS03645, ECC63908_RS19325, ECC63908_RS07515, ECC63908_RS26720, ECC63908_RS15145, ECC63908_RS15135, ECC63908_RS15140, ECC63908_RS07520, ECC63908_RS14720, 1126911.3.1654_10.peg, 1126911.3.1655_9.peg, 1126911.3.2280_20.peg, ECC63908_RS21080

Subsystem: Nucleotide interconversion